Paracoccus_denitrificans (SergioBordel/ModelParacoccus): Vitamin B6 metabolism
Organism: Paracoccus denitrificans
10 reactions and 8 genes.
The model file names no subsystems; reactions are grouped by the subsystem or pathway that their identifiers have in BiGG, VMH, KEGG or MetaCyc, so a group may be only a fragment of its pathway.

reaction | equation | compartment | EC | gene rule | PMID
rxn00124_c0: ATP:pyridoxal 5'-phosphotransferase | ATP + Pyridoxal <-> ADP + Pyridoxal phosphate + H+ | cytosol_0 | 2.7.1.35 | - | -
rxn03446_c0: O-Phospho-4-hydroxy-L-threonine phospho-lyase (adding water) | H2O + 4-(Phosphonooxy)-threonine -> Phosphate + 4-Hydroxy-L-threonine | cytosol_0 | 4.2.3.1 | 6666666.653812.peg.4478 | -
rxn03445_c0: O-Phospho-4-hydroxy-L-threonine:2-oxoglutarate aminotransferase | 2-Oxoglutarate + 4-(Phosphonooxy)-threonine <-> L-Glutamate + 2-Oxo-3-hydroxy-4-phosphobutanoate | cytosol_0 | 2.6.1.52 | 6666666.653812.peg.836 | -
rxn03951_c0: NAD-dependent threonine 4-phosphate dehydrogenase | NAD + 4-(Phosphonooxy)-threonine <-> NADH + H+ + 2-Amino-3-oxo-4-phosphonooxybutyrate | cytosol_0 | 1.1.1.262 | 6666666.653812.peg.922 | -
rxn05116_c0: rxn05116 | H+ + 2-Amino-3-oxo-4-phosphonooxybutyrate -> CO2 + 3-Amino-2-oxopropyl phosphate | cytosol_0 | - | 6666666.653812.peg.922 | -
rxn04070_c0: pyridoxine 5'-phosphate synthase | 1-deoxy-D-xylulose5-phosphate + 3-Amino-2-oxopropyl phosphate -> 2 H2O + Phosphate + H+ + Pyridoxine phosphate | cytosol_0 | 2.6.99.2 | 6666666.653812.peg.434 | -
rxn00209_c0: Pyridoxine 5-phosphate:oxygen oxidoreductase (deaminating) | O2 + Pyridoxine phosphate -> Pyridoxal phosphate + H2O2 | cytosol_0 | 1.4.3.5 | 6666666.653812.peg.4841 or 6666666.653812.peg.883 | -
rxn01331_c0: D-erythrose 4-phosphate:NAD+ oxidoreductase | H2O + NAD + D-Erythrose4-phosphate -> NADH + 2 H+ + 4-Phosphoerythronate | cytosol_0 | 1.2.1.72 | - | -
rxn05144_c0: Pyridoxal 5 phosphate synthase | L-Glutamine + Glyceraldehyde3-phosphate + D-Ribulose5-phosphate -> 3 H2O + Phosphate + Pyridoxal phosphate + L-Glutamate + H+ | cytosol_0 | - | - | -
rxn02477_c0: 3-Hydroxy-2-methylpyridine-4,5-dicarboxylate 4-carboxy-lyase | H+ + 3-Hydroxy-2-methylpyridine-4,5-dicarboxylate <-> CO2 + 3-Hydroxy-2-methylpyridine-5-carboxylate | cytosol_0 | 4.1.1.51 | 6666666.653812.peg.3375 or 6666666.653812.peg.3371 | -

Genes: 6666666.653812.peg.922, 6666666.653812.peg.4478, 6666666.653812.peg.836, 6666666.653812.peg.434, 6666666.653812.peg.3375, 6666666.653812.peg.3371, 6666666.653812.peg.4841, 6666666.653812.peg.883